Lactobacillus ruminis strain UBA626 (Tjmoutinho/Lactobacillus): genome-scale metabolic model of Ligilactobacillus ruminis
File 1623.17.xml in the GitHub repository Tjmoutinho/Lactobacillus.

The model has 1020 reactions, 1105 metabolites and 442 genes. Metabolites by compartment: cytosol 1018, extracellular 87.
The model file names no subsystems; reactions are grouped by the subsystem or pathway that their identifiers have in BiGG, VMH, KEGG or MetaCyc, so a group may be only a fragment of its pathway.

Subsystems (reactions, genes):
- Reactions with no subsystem: 334, 165
- Transport: 88, 71
- Exchange and demand reactions: 88, 0
- Purine metabolism: 38, 40
- Pyrimidine metabolism: 35, 32
- Porphyrin and chlorophyll metabolism: 23, 1
- Glycolysis / Gluconeogenesis: 19, 24
- Arginine and proline metabolism: 19, 13
- Fatty acid biosynthesis: 18, 6
- Glycine, serine and threonine metabolism: 16, 18
- Phenylalanine, tyrosine and tryptophan biosynthesis: 16, 15
- Amino sugar and nucleotide sugar metabolism: 14, 15
- Histidine metabolism: 12, 11
- Cysteine and methionine metabolism: 12, 10
- Pentose phosphate pathway: 12, 11
- Alanine, aspartate and glutamate metabolism: 11, 14
- One carbon pool by folate: 11, 7
- Pantothenate and CoA biosynthesis: 10, 5
- Starch and sucrose metabolism: 9, 7
- Galactose metabolism: 9, 8
- Glycerophospholipid metabolism: 9, 8
- Terpenoid backbone biosynthesis: 9, 8
- Peptidoglycan biosynthesis: 7, 5
- Propanoate metabolism: 7, 7
- Lysine biosynthesis: 7, 4
- Vitamin B6 metabolism: 7, 5
- Pyruvate metabolism: 7, 7
- Naphthalene degradation: 7, 3
- Ubiquinone and other terpenoid-quinone biosynthesis: 7, 5
- Nicotinate and nicotinamide metabolism: 7, 8
- Primary bile acid biosynthesis: 6, 3
- Anthocyanin biosynthesis: 6, 1
- Pentose and glucuronate interconversions: 6, 6
- Folate biosynthesis: 5, 3
- Citrate cycle (TCA cycle): 5, 3
- Fructose and mannose metabolism: 5, 5
- Atrazine degradation: 4, 3
- Steroid biosynthesis: 4, 1
- Retinol metabolism: 4, 3
- Phenylalanine metabolism: 3, 5
- Glycerolipid metabolism: 3, 4
- Geraniol degradation: 3, 1
- Valine, leucine and isoleucine degradation: 3, 1
- Streptomycin biosynthesis: 3, 4
- Drug metabolism - cytochrome P450: 3, 2
- Carbon fixation in photosynthetic organisms: 3, 3
- Glutathione metabolism: 3, 3
- Tryptophan metabolism: 3, 2
- Thiamine metabolism: 3, 3
- D-Glutamine and D-glutamate metabolism: 3, 3
- Limonene and pinene degradation: 2, 1
- Methane metabolism: 2, 4
- beta-Alanine metabolism: 2, 2
- Taurine and hypotaurine metabolism: 2, 3
- Inositol phosphate metabolism: 2, 1
- Riboflavin metabolism: 2, 1
- Aminobenzoate degradation: 2, 2
- Ether lipid metabolism: 2, 1
- Polycyclic aromatic hydrocarbon degradation: 2, 1
- Lysine degradation: 2, 1
- Chloroalkane and chloroalkene degradation: 2, 2
- Fatty Acid Degradation: 2, 2
- D-Alanine metabolism: 2, 1
- Carotenoid biosynthesis: 2, 5
- Drug metabolism - other enzymes: 2, 3
- Tyrosine metabolism: 2, 2
- S-adenosyl-L-methionine cycle I: 1, 1
- superpathway of purines degradation in plants: 1, 1
- (aminomethyl)phosphonate degradation: 1, 1
- Phosphonate and phosphinate metabolism: 1, 1
- pyruvate fermentation to opines: 1, 1
- L-proline biosynthesis II (from arginine): 1, 1
- poly(ribitol phosphate) wall teichoic acid biosynthesis I (B. subtilis): 1, 1
- fructan biosynthesis: 1, 1
- glycerol degradation I: 1, 1
- citrate lyase activation: 1, 1
- Sphingolipid metabolism: 1, 1
- Clavulanic acid biosynthesis: 1, 2
- Synthesis and degradation of ketone bodies: 1, 1
- succinoglycan biosynthesis: 1, 1
- Flavone and flavonol biosynthesis: 1, 1
- Butanoate metabolism: 1, 1
- rubber biosynthesis: 1, 1
- Nitrogen metabolism: 1, 1
- Glyoxylate and dicarboxylate metabolism: 1, 1
- sophoraflavanone G biosynthesis: 1, 1
- heterolactic fermentation: 1, 1
- ATP biosynthesis: 1, 5
- Lipopolysaccharide biosynthesis: 1, 1
- superpathway of methylglyoxal degradation: 1, 1
- dibenzothiophene desulfurization: 1, 1
- Cyanoamino acid metabolism: 1, 1
- Metabolism of xenobiotics by cytochrome P450: 1, 2
- Ascorbate and aldarate metabolism: 1, 1
- Glycosphingolipid biosynthesis - ganglio series: 1, 1
- L-lysine biosynthesis V: 1, 1
- Sesquiterpenoid and triterpenoid biosynthesis: 1, 1
- Styrene degradation: 1, 1
- C5-Branched dibasic acid metabolism: 1, 1
- sedoheptulose bisphosphate bypass: 1, 3
- pentose phosphate pathway (oxidative branch) I: 1, 1
- 2'-deoxymugineic acid phytosiderophore biosynthesis: 1, 1
- superpathway of pentose and pentitol degradation: 1, 1
- L-leucine degradation I: 1, 0
- L-isoleucine degradation I: 1, 0
- superpathway of chorismate metabolism: 1, 0
- enterobacterial common antigen biosynthesis: 1, 0
- superpathway of ergosterol biosynthesis I: 1, 0

Biomass reaction GramPositiveBiomass auto biomass: 41.2914 ATP + 0.00793966 NAD + 0.00793966 NADP + 0.00793966 CoA + 0.00793966 FAD + 0.00793966 Pyridoxal phosphate + 0.00793966 S-Adenosyl-L-methionine + 0.261005 L-Glutamate + 0.00793966 Heme + 0.00793966 Mn2+ + 0.409331 Glycine + 0.00793966 Zn2+ + 0.267561 L-Alanine + 0.0424026 GTP + 0.323695 L-Lysine + 0.148326 L-Aspartate + 0.00793966 GSH + 0.00793966 Sulfate + 0.193398 L-Arginine + 0.0261242 CTP + 0.261005 L-Glutamine + 0.216753 L-Serine + 0.00793966 TPP + 0.00793966 Cu2+ + 0.113498 L-Methionine + 0.0282247 UTP + 0.00793966 Ca2+ + 0.0544956 L-Tryptophan + 0.176189 L-Phenylalanine + 41.257 H+ + 0.11104 L-Tyrosine + 0.056954 L-Cysteine + 0.00793966 Tetrahydrofolate + 0.00793966 Cl- + 0.34746 L-Leucine + 0.0152463 dATP + 0.00793966 Putrescine + 0.0819482 L-Histidine + 0.161028 L-Proline + 0.148326 L-Asparagine + 0.00793966 Co2+ + 0.307716 L-Valine + 0.186842 L-Threonine + 0.00793966 Calomide + 0.00793966 10-Formyltetrahydrofolate + 0.00793966 K+ + 0.00793966 Riboflavin + 0.0116289 dGTP + 0.00793966 Mg + 0.00793966 Spermidine + 0.270429 L-Isoleucine + 0.00793966 5-Methyltetrahydrofolate + 0.0116289 dCTP + 0.0152463 TTP + 0.00793966 Siroheme + 0.00180606 Bactoprenyl diphosphate + 0.00793966 Fe2+ + 0.00793966 fe3 + 0.00180606 tcam + 0.00793966 ACP + 0.00793966 2-Demethylmenaquinone 8 + 0.00793966 Menaquinone 8 + 0.00858713 phosphatidylethanolamine dioctadecanoyl + 0.00858713 Phosphatidylglycerol dioctadecanoyl + 0.00793966 Ubiquinone-8 + 0.00180606 Peptidoglycan polymer (n subunits) + 0.00180606 glycerol teichoic acid (n=45), linked, unsubstituted + 0.00180606 glycerol teichoic acid (n=45), linked, D-ala substituted + 0.00180606 glycerol teichoic acid (n=45), linked, glucose substituted + 0.00858713 Diisoheptadecanoylphosphatidylethanolamine + 0.00858713 Dianteisoheptadecanoylphosphatidylethanolamine + 0.00858713 Diisoheptadecanoylphosphatidylglycerol + 0.00858713 Dianteisoheptadecanoylphosphatidylglycerol + 0.00180606 Stearoyllipoteichoic acid (n=24), linked, unsubstituted + 0.00180606 Isoheptadecanoyllipoteichoic acid (n=24), linked, unsubstituted + 0.00180606 Anteisoheptadecanoyllipoteichoic acid (n=24), linked, unsubstituted + 0.00180606 Stearoyllipoteichoic acid (n=24), linked, glucose substituted + 0.00180606 Isoheptadecanoyllipoteichoic acid (n=24), linked, glucose substituted + 0.00180606 Anteisoheptadecanoyllipoteichoic acid (n=24), linked, glucose substituted + 0.00180606 Stearoyllipoteichoic acid (n=24), linked, N-acetyl-D-glucosamine + 0.00180606 Isoheptadecanoyllipoteichoic acid (n=24), linked, N-acetyl-D-glucosamine + 0.00180606 Anteisoheptadecanoyllipoteichoic acid (n=24), linked, N-acetyl-D-glucosamine + 0.00180606 Stearoyllipoteichoic acid (n=24), linked, D-alanine substituted + 0.00180606 Isoheptadecanoyllipoteichoic acid (n=24), linked, D-alanine substituted + 0.00180606 Anteisoheptadecanoyllipoteichoic acid (n=24), linked, D-alanine substituted + 0.00858713 Stearoylcardiolipin (B. subtilis) + 0.00858713 Isoheptadecanoylcardiolipin (B. subtilis) + 0.00858713 Anteisoheptadecanoylcardiolipin (B. subtilis) + Protein biosynthesis + DNA replication + RNA transcription => 45.354 H2O + 41.257 ADP + 41.2491 Phosphate + 0.184897 PPi + 0.00793966 Dimethylbenzimidazole + 0.00793966 Cobinamide + Biomass + 0.00793966 apo-ACP + 0.00722423 Peptidoglycan polymer (n-1 subunits)